EMBL GEMs Clostridium perfringens ATCC 13124: Butanoate metabolism
Organism: Clostridium perfringens ATCC 13124
3 reactions and 3 genes.
The model file names no subsystems; reactions are grouped by the subsystem or pathway that their identifiers have in BiGG, VMH, KEGG or MetaCyc, so a group may be only a fragment of its pathway.

1. Butyrate kinase, EC 2.7.2.7
   ATP + Butyrate (n-C4:0) → ADP + Butanoyl phosphate  (cytosol)
   Genes: buk [WP_003454444_1]

2. Phosphate butyryltransferase, EC 2.3.1.19
   Butanoyl-CoA + Phosphate ⇌ CoA + Butanoyl phosphate  (cytosol)
   Genes: ptb [WP_003454254_1]

3. HCO3 equilibration reaction, EC 4.2.1.1
   CO2 + H2O ⇌ H+ + Bicarbonate  (cytosol)
   Genes: WP_011009793.1 (can also be spontaneous)